AGORA2 Helicobacter pylori NQ4228: Heme synthesis
Organism: Helicobacter pylori NQ4228
8 reactions and 8 genes.
Reactions are grouped by the subsystem they have in other AGORA2 strains.

1. Ferrochelatase, Cytosol (FCLTc)
   Fe2+ + Protoporphyrin → 2 H+ + Protoheme  (cytoplasm)
   Genes: DV45_RS05755

2. glutamate-1-semialdehyde aminotransferase (G1SAT), EC 5.4.3.8
   L-Glutamate 1-semialdehyde ⇌ 5-Amino-4-oxopentanoate  (cytoplasm)
   Genes: DV45_RS05505

3. Porphobilinogen Synthase (PPBNGS), EC 4.2.1.24
   2 5-Amino-4-oxopentanoate → 2 H2O + H+ + Porphobilinogen  (cytoplasm)
   Genes: DV45_RS04170

4. Hydroxymethylbilane Synthase (HMBS), EC 2.5.1.61, 4.3.1.8
   H2O + 4 Porphobilinogen → Hydroxymethylbilane + 4 Ammonium  (cytoplasm)
   Genes: DV45_RS04555

5. Uroporphyrinogen-Iii Synthase (UPP3S), EC 4.2.1.75
   Hydroxymethylbilane → H2O + Uroporphyrinogen III  (cytoplasm)
   Genes: WP_001207053.1 or DV45_RS09260

6. Uroporphyrinogen Decarboxylase (Uroporphyrinogen Iii) (UPPDC1), EC 4.1.1.37
   4 H+ + Uroporphyrinogen III → 4 CO2 + Coproporphyrinogen III  (cytoplasm)
   Genes: DV45_RS07280

7. Coproporphyrinogen Oxidase (O2 Required) (CPPPGO), EC 1.3.3.3
   Coproporphyrinogen III + 2 H+ + O2 → 2 CO2 + 2 H2O + Protoporphyrinogen IX  (cytoplasm)
   Genes: DV45_RS09270

8. uroporphyrinogen decarboxylase (uroporphyrinogen I) (UPPDC2b), EC 4.1.1.37
   UroporphyrinogenI + 4 H+ → 4 CO2 + Coproporphyrinogen I  (cytoplasm)
   Genes: DV45_RS07280